161.90 (emmamglass/PATHGENN): Purine metabolism
Organism: Treponema pallidum subsp. pallidum
50 reactions and 35 genes.
The model file names no subsystems; reactions are grouped by the subsystem or pathway that their identifiers have in BiGG, VMH, KEGG or MetaCyc, so a group may be only a fragment of its pathway.
The model names genes by KEGG entries, such as cvo:CVOL_0419. These are probably homologs, not this organism's own genes.

1. Diphosphate 5-Phospho-Alpha-D-Ribosyltransferase, EC 2.4.2.22, 2.4.2.7, 2.4.2.8
   Guanine + PRPP => GMP + PPi + H+  (cytosol)
   Genes: cvo:CVOL_0419 or tpa:TP_1039

2. Guanylate Kinase, EC 2.7.4.8
   ATP + H+ + GMP <=> GDP + ADP  (cytosol)
   Genes: btg:BTB_502p06140

3. 5'-AMP nucleotidase, EC 3.1.3.5
   H2O + GMP <=> Guanosine + Phosphate  (cytosol)
   Genes: tpa:TP_0104 or sfh:SFHH103_02859 or tpw:TPANIC_0419 or pvo:PVOR_03923

4. Adenylate Cyclase, Nucleus, EC 4.6.1.1
   ATP => PPi + H+ + cAMP  (cytosol)
   Genes: spkc:KC8_06955 or rbm:TEF_07415 or dwd:DSCW_13720 or laj:A0128_14360 or tpa:TP_0485 or sulr:B649_05835 or cap:CLDAP_05270 or erk:CD351_13240

5. Adenosine 3',5'-Phosphate 5'-Nucleotidohydrolase, Nucleus, EC 3.1.4.17, 3.1.4.53
   H2O + cAMP => AMP + H+  (cytosol)
   Genes: ccoh:SAMEA4530647_0482

6. Guanylate Cyclase, Nucleus, EC 4.6.1.1, 4.6.1.2
   GTP => cGMP + PPi + H+  (cytosol)
   Genes: spkc:KC8_06955 or rbm:TEF_07415 or dwd:DSCW_13720 or laj:A0128_14360 or tpa:TP_0485 or sulr:B649_05835 or cap:CLDAP_05270 or erk:CD351_13240

7. Sulfate Adenylyltransferase, EC 2.7.7.4
   APS + PPi => Sulfate + ATP  (cytosol)
   Genes: rpe:RPE_1761 or rpc:RPC_4017 or alus:STSP2_01044 or dex:HWD60_19045

8. Adenylylsulfate Kinase, EC 2.7.1.25
   ATP + APS <=> 3-phosphoadenylylsulfate + ADP + H+  (cytosol)
   Genes: rpe:RPE_1761 or rpc:RPC_4017 or alus:STSP2_01044 or dex:HWD60_19045

9. 5'-Nucleotidase, EC 3.1.3.5
   H2O + AMP => Adenosine + Phosphate  (cytosol)
   Genes: tpa:TP_0104 or sfh:SFHH103_02859 or tpw:TPANIC_0419 or pvo:PVOR_03923

10. Adenosine Deaminase, EC 3.5.4.4
   H2O + H+ + Adenosine <=> NH3 + Inosine  (cytosol)
   Genes: tpa:TP_0045

11. 5'-AMP nucleotidase, EC 3.1.3.5, 3.1.3.99
   IMP + H2O <=> Inosine + Phosphate  (cytosol)
   Genes: tpa:TP_0104 or sfh:SFHH103_02859 or tpw:TPANIC_0419 or pvo:PVOR_03923

12. Purine Nucleoside Phosphorylase, EC 2.4.2.1
   Phosphate + Adenosine <=> Adenine + Ribose 1-phosphate  (cytosol)
   Genes: tpa:TP_0734

13. ADENPRIBOSYLTRAN-RXN, EC 2.4.2.7, 2.4.2.8
   Adenine + PRPP => PPi + AMP + H+  (cytosol)
   Genes: tpa:TP_1039

14. Deoxyadenosine:orthophosphate ribosyltransferase, EC 2.4.2.1
   Adenine + deoxyribose-1-phosphate => Phosphate + Deoxyadenosine  (cytosol)
   Genes: tpa:TP_0734

15. Deoxyadenosine Aminohydrolase, EC 3.5.4.4
   H2O + H+ + Deoxyadenosine <=> Deoxyinosine + NH3  (cytosol)
   Genes: tpa:TP_0045

16. Inosine:Phosphate Alpha-D-Ribosyltransferase, EC 2.4.2.1, 2.4.2.15
   HYXN + Ribose 1-phosphate => Phosphate + Inosine  (cytosol)
   Genes: tpa:TP_0734

17. Xanthosine:Orthophosphate Ribosyltransferase, EC 2.4.2.-, 2.4.2.1
   XAN + Ribose 1-phosphate => Phosphate + Xanthosine  (cytosol)
   Genes: tpa:TP_0734

18. Purine Nucleoside Phosphorylase, EC 2.4.2.1, 2.4.2.15
   Guanine + Ribose 1-phosphate => Phosphate + Guanosine  (cytosol)
   Genes: tpa:TP_0734

19. 2'-Deoxyadenosine 5'-monophosphate phosphohydrolase, EC 3.1.3.5
   dAMP + H2O => Deoxyadenosine + Phosphate  (cytosol)
   Genes: tpa:TP_0104 or sfh:SFHH103_02859 or tpw:TPANIC_0419 or pvo:PVOR_03923

20. 2',3'-Cyclic GMP 3'-nucleotidohydrolase, EC 3.1.4.16
   2',3'-Cyclic GMP + H2O <=> Gp + H+  (cytosol)
   Genes: pxl:BS614_05930 or pvo:PVOR_03923

21. 3'-nucleotidase (GMP), EC 3.1.3.6
   H2O + Gp => Phosphate + Guanosine  (cytosol)
   Genes: pxl:BS614_05930 or pvo:PVOR_03923

22. 2',3'-Cyclic AMP 3'-nucleotidohydrolase, EC 3.1.4.16
   2',3'-Cyclic AMP + H2O <=> 3'-AMP + H+  (cytosol)
   Genes: pxl:BS614_05930 or pvo:PVOR_03923

23. 3'-Adenosine monophosphate phosphohydrolase, EC 3.1.3.6
   H2O + 3'-AMP => Phosphate + Adenosine  (cytosol)
   Genes: pxl:BS614_05930 or pvo:PVOR_03923

24. 2'-Deoxyguanosine 5'-diphosphate:oxidized-thioredoxin, EC 1.17.4.1
   GDP + trdrd <=> H2O + dGDP + trdox  (cytosol)
   Genes: tpa:TP_1008 or tpa:TP_0053

25. Dgmp Phosphotransferase, EC 2.7.4.12, 2.7.4.8
   ATP + dGMP + H+ <=> ADP + dGDP  (cytosol)
   Genes: btg:BTB_502p06140

26. Dgdp Phosphotransferase, EC 2.7.4.6
   ATP + dGDP <=> ADP + dGTP  (cytosol)
   Genes: tpa:TP_1010

27. 2'-Deoxyguanosine 5'-triphosphate diphosphohydrolase, EC 3.6.1.-, 3.6.1.19
   H2O + dGTP => PPi + 2 H+ + dGMP  (cytosol)
   Genes: tph:TPChic_0438

28. 2'-Deoxyguanosine 5'-monophosphate phosphohydrolase, EC 3.1.3.5
   H2O + dGMP => Deoxyguanosine + Phosphate  (cytosol)
   Genes: tpa:TP_0104 or sfh:SFHH103_02859 or tpw:TPANIC_0419 or pvo:PVOR_03923

29. 2'-Deoxyadenosine 5'-diphosphate:oxidized-thioredoxin, EC 1.17.4.1
   ADP + trdrd <=> dADP + H2O + trdox  (cytosol)
   Genes: tpa:TP_1008 or tpa:TP_0053

30. Dadp Phosphotransferase, EC 2.7.4.6
   ATP + dADP <=> ADP + dATP  (cytosol)
   Genes: tpa:TP_1010

31. Atp:Damp Phosphotransferase, EC 2.7.4.11, 2.7.4.3
   ATP + H+ + dAMP <=> ADP + dADP  (cytosol)
   Genes: tpa:TP_0595

32. Hypoxanthine:Nad+ Oxidoreductase, EC 1.17.1.4
   HYXN + H2O + NAD <=> NADH + H+ + XAN  (cytosol)
   Genes: tpp:TPASS_0079 or ssm:Spirs_1328 or amo:Anamo_1345

33. Xmp:Pyrophosphate Phosphoribosyltransferase, EC 2.4.2.22, 2.4.2.8
   PRPP + XAN => H+ + XMP + PPi  (cytosol)
   Genes: cvo:CVOL_0419

34. Xanthosine 5'-Phosphate Phosphohydrolase, EC 3.1.3.5
   H2O + XMP => Xanthosine + Phosphate  (cytosol)
   Genes: tpa:TP_0104 or sfh:SFHH103_02859 or tpw:TPANIC_0419 or pvo:PVOR_03923

35. IMP dehydrogenase, EC 1.1.1.205
   H2O + NAD + IMP <=> NADH + H+ + XMP  (cytosol)
   Genes: aps:CFPG_756

36. Xanthine Dehydrogenase, EC 1.1.1.204, 1.17.1.4
   H2O + NAD + XAN <=> Urate + NADH + H+  (cytosol)
   Genes: tpp:TPASS_0079 or ssm:Spirs_1328 or amo:Anamo_1345

37. 3.6.4.9-RXN, EC 3.6.1.15, 3.6.1.3, 3.6.1.5
   H2O + ATP => ADP + Phosphate + H+  (cytosol)
   Genes: tpa:TP_1036 or ges:VT84_08615

38. ATP:IDP phosphotransferase, EC 2.7.4.6
   ATP + IDP <=> ADP + ITP  (cytosol)
   Genes: tpa:TP_1010

39. Inosine 5'-triphosphate pyrophosphohydrolase, EC 3.6.1.-, 3.6.1.19, 3.6.1.8
   H2O + ITP => PPi + 2 H+ + IMP  (cytosol)
   Genes: tph:TPChic_0438

40. ATP:ADP phosphatransferase
   =>
   Genes: tpa:TP_1010 Closed in the default model.

41. Gdp Phosphotransferase, EC 2.7.4.6
   ATP + GDP <=> ADP + GTP  (cytosol)
   Genes: tpa:TP_1010

42. Atp:Didp Phosphotransferase, EC 2.7.4.6
   dIDP + ATP <=> dITP + ADP  (cytosol)
   Genes: tpa:TP_1010

43. 2'-Deoxyinosine-5'-triphosphate pyrophosphohydrolase, EC 3.6.1.-, 3.6.1.19
   H2O + dITP => dIMP + PPi + 2 H+  (cytosol)
   Genes: tph:TPChic_0438

44. 1-(5'-Phosphoribosyl)-5-Amino-4-Imidazolecarboxamide:Pyrophosphate Phosphoribosyltransferase, EC 2.4.2.7
   5-Amino-4-imidazolecarboxyamide + PRPP => AICAR + PPi + H+  (cytosol)
   Genes: tpa:TP_1039

45. Adp-Ribose Pyrophosphatase, EC 3.6.1.-, 3.6.1.13, 3.6.1.21
   ADPribose + H2O => AMP + 2 H+ + ribose-5-phosphate  (cytosol)
   Genes: tpu:TPADAL_0731

46. XTP pyrophosphohydrolase, EC 3.6.1.-, 3.6.1.19, 3.6.1.66
   XTP + H2O => PPi + 2 H+ + XMP  (cytosol)
   Genes: tph:TPChic_0438

47. GTP diphosphohydrolase (diphosphate-forming), EC 3.6.1.19, 3.6.1.8
   H2O + GTP => PPi + 2 H+ + GMP  (cytosol)
   Genes: tph:TPChic_0438

48. Adenylokinase, EC 2.7.4.3
   ATP + AMP + H+ <=> 2 ADP  (cytosol)
   Genes: tpa:TP_0595

49. Deoxyguanosine:orthophosphate ribosyltransferase, EC 2.4.2.1, 2.4.2.4
   Guanine + deoxyribose-1-phosphate => Phosphate + Deoxyguanosine  (cytosol)
   Genes: tpa:TP_0734

50. Deoxyinosine:orthophosphate ribosyltransferase, EC 2.4.2.1, 2.4.2.4
   HYXN + deoxyribose-1-phosphate => Phosphate + Deoxyinosine  (cytosol)
   Genes: tpa:TP_0734